Glycerophospholipid metabolism in Erysipelotrichaceae nov ERR1022368 (part 2 of 2)
Subsystem of AGORA2 Erysipelotrichaceae nov ERR1022368, a genome-scale metabolic model of Erysipelotrichaceae nov ERR1022368, version 2.01. It holds 162 reactions and 20 genes.

85. 1-tetradecanoyl-sn-glycerol 3-phosphate O-acyltransferase (n-C12:0) (AGPAT120), EC 2.3.1.51
   1-acyl-sn-glycerol 3-phosphate(2-) + Dodecanoyl-ACP (n-C12:0ACP) → acyl carrier protein + 1,2-didodecanoyl-sn-glycerol 3-phosphate  (cytosol)
   Genes: ERR1022368.contigs.RAST.CDS.37

86. CDP-diacylglycerol synthetase (n-C12:0) (DASYN120), EC 2.7.7.41
   CTP + H+ + 1,2-didodecanoyl-sn-glycerol 3-phosphate → CDP-1,2-didodecanoylglycerol + Diphosphate  (cytosol)
   Genes: ERR1022368.contigs.RAST.CDS.1399

87. Phosphatidylglycerol synthase (n-C12:0) (PGSA120), EC 2.7.8.5
   CDP-1,2-didodecanoylglycerol + Glycerol 3-phosphate → CMP + H+ + Phosphatidylglycerophosphate (didodecanoyl, n-C12:0)  (cytosol)
   Genes: ERR1022368.contigs.RAST.CDS.730 or ERR1022368.contigs.RAST.CDS.805

88. phosphatidylglycerol phosphate phosphatase (n-C14:0) (PGPP120), EC 3.1.3.27
   H2O + Phosphatidylglycerophosphate (didodecanoyl, n-C12:0) → Phosphatidylglycerol (didodecanoyl, n-C12:0) + phosphate  (cytosol)
   Genes: ERR1022368.contigs.RAST.CDS.940 or ERR1022368.contigs.RAST.CDS.918

89. Phosphatidylserine syntase (n-C12:0) (PSSA120), EC 2.7.8.8
   CDP-1,2-didodecanoylglycerol + L-serine → CMP + H+ + phosphatidylserine (didodecanoyl, n-C12:0)  (cytosol)
   Genes: ERR1022368.contigs.RAST.CDS.1285

90. Phosphatidylserine decarboxylase (n-C12:0) (PSD120), EC 4.1.1.65
   H+ + phosphatidylserine (didodecanoyl, n-C12:0) → CO2 + phosphatidylethanolamine (didodecanoyl, n-C12:0)  (cytosol)
   Genes: ERR1022368.contigs.RAST.CDS.1284

91. Lysophospholipase L1 (2-acylglycerophosphotidate, n-C12:0) (LPLIPAL1A120), EC 3.1.1.5
   1-acyl-sn-glycerol 3-phosphate(2-) + H2O → laurate + Glycerol 3-phosphate + H+  (cytosol)
   Genes: ERR1022368.contigs.RAST.CDS.971 or ERR1022368.contigs.RAST.CDS.972 or ERR1022368.contigs.RAST.CDS.1871

92. glycerol-3-phosphate acyltransferase (C14:0) (G3PAT140), EC 2.3.1.15
   Glycerol 3-phosphate + Myristoyl-ACP (n-C14:0ACP) → 1-tetradecanoyl-sn-glycerol 3-phosphate + acyl carrier protein  (cytosol)
   Genes: ERR1022368.contigs.RAST.CDS.875 and ERR1022368.contigs.RAST.CDS.445

93. 1-tetradecanoyl-sn-glycerol 3-phosphate O-acyltransferase (n-C14:0) (AGPAT140), EC 2.3.1.51
   1-tetradecanoyl-sn-glycerol 3-phosphate + Myristoyl-ACP (n-C14:0ACP) → acyl carrier protein + 1,2-ditetradecanoyl-sn-glycerol 3-phosphate  (cytosol)
   Genes: ERR1022368.contigs.RAST.CDS.37

94. Lysophospholipase L1 (2-acylglycerophosphotidate, n-C14:0) (LPLIPAL1A140), EC 3.1.1.5
   1-tetradecanoyl-sn-glycerol 3-phosphate + H2O → Glycerol 3-phosphate + H+ + tetradecanoate (n-C14:0)  (cytosol)
   Genes: ERR1022368.contigs.RAST.CDS.971 or ERR1022368.contigs.RAST.CDS.972 or ERR1022368.contigs.RAST.CDS.1871

95. glycerol-3-phosphate acyltransferase (C14:1) (G3PAT141), EC 2.3.1.15
   Glycerol 3-phosphate + cis-tetradec-7-enoyl-[acyl-carrier protein] (n-C14:1) → 1-tetradec-7-enoyl-sn-glycerol 3-phosphate + acyl carrier protein  (cytosol)
   Genes: ERR1022368.contigs.RAST.CDS.875 and ERR1022368.contigs.RAST.CDS.445

96. 1-tetradec-7-enoyl-sn-glycerol 3-phosphate O-acyltransferase (n-C14:1) (AGPAT141), EC 2.3.1.51
   1-tetradec-7-enoyl-sn-glycerol 3-phosphate + cis-tetradec-7-enoyl-[acyl-carrier protein] (n-C14:1) → acyl carrier protein + 1,2-ditetradec-7-enoyl-sn-glycerol 3-phosphate  (cytosol)
   Genes: ERR1022368.contigs.RAST.CDS.37

97. CDP-diacylglycerol synthetase (n-C14:1) (DASYN141), EC 2.7.7.41
   CTP + H+ + 1,2-ditetradec-7-enoyl-sn-glycerol 3-phosphate → CDP-1,2-ditetradec-7-enoylglycerol + Diphosphate  (cytosol)
   Genes: ERR1022368.contigs.RAST.CDS.1399

98. Phosphatidylglycerol synthase (n-C14:1) (PGSA141), EC 2.7.8.5
   CDP-1,2-ditetradec-7-enoylglycerol + Glycerol 3-phosphate → CMP + H+ + Phosphatidylglycerophosphate (ditetradec-7-enoyl, n-C14:1)  (cytosol)
   Genes: ERR1022368.contigs.RAST.CDS.805 or ERR1022368.contigs.RAST.CDS.730

99. phosphatidylglycerol phosphate phosphatase (n-C14:1) (PGPP141), EC 3.1.3.27
   H2O + Phosphatidylglycerophosphate (ditetradec-7-enoyl, n-C14:1) → Phosphatidylglycerol (ditetradec-7-enoyl, n-C14:1) + phosphate  (cytosol)
   Genes: ERR1022368.contigs.RAST.CDS.940 or ERR1022368.contigs.RAST.CDS.918

100. Phosphatidylserine syntase (n-C14:1) (PSSA141), EC 2.7.8.8
   CDP-1,2-ditetradec-7-enoylglycerol + L-serine → CMP + H+ + phosphatidylserine (ditetradec-7-enoyl, n-C14:1)  (cytosol)
   Genes: ERR1022368.contigs.RAST.CDS.1285

101. Phosphatidylserine decarboxylase (n-C14:1) (PSD141), EC 4.1.1.65
   H+ + phosphatidylserine (ditetradec-7-enoyl, n-C14:1) → CO2 + phosphatidylethanolamine (ditetradec-7-enoyl, n-C14:1)  (cytosol)
   Genes: ERR1022368.contigs.RAST.CDS.1284

102. Lysophospholipase L1 (2-acylglycerophosphotidate, n-C14:1) (LPLIPAL1A141), EC 3.1.1.5
   1-tetradec-7-enoyl-sn-glycerol 3-phosphate + H2O → Glycerol 3-phosphate + H+ + tetradecenoate (n-C14:1)  (cytosol)
   Genes: ERR1022368.contigs.RAST.CDS.1871 or ERR1022368.contigs.RAST.CDS.972 or ERR1022368.contigs.RAST.CDS.971

103. glycerol-3-phosphate acyltransferase (C16:0) (G3PAT160), EC 2.3.1.15
   Glycerol 3-phosphate + Palmitoyl-ACP (n-C16:0ACP) → 1-hexadecanoyl-sn-glycerol 3-phosphate + acyl carrier protein  (cytosol)
   Genes: ERR1022368.contigs.RAST.CDS.875 and ERR1022368.contigs.RAST.CDS.445

104. 1-hexadecanoyl-sn-glycerol 3-phosphate O-acyltransferase (n-C16:0) (AGPAT160), EC 2.3.1.51
   1-hexadecanoyl-sn-glycerol 3-phosphate + Palmitoyl-ACP (n-C16:0ACP) → acyl carrier protein + 1,2-dihexadecanoyl-sn-glycerol 3-phosphate  (cytosol)
   Genes: ERR1022368.contigs.RAST.CDS.37

105. Lysophospholipase L1 (2-acylglycerophosphotidate, n-C16:0) (LPLIPAL1A160), EC 3.1.1.5
   1-hexadecanoyl-sn-glycerol 3-phosphate + H2O → Glycerol 3-phosphate + H+ + Hexadecanoate (n-C16:0)  (cytosol)
   Genes: ERR1022368.contigs.RAST.CDS.971 or ERR1022368.contigs.RAST.CDS.972 or ERR1022368.contigs.RAST.CDS.1871

106. glycerol-3-phosphate acyltransferase (C16:1) (G3PAT161), EC 2.3.1.15
   Glycerol 3-phosphate + cis-hexadec-9-enoyl-[acyl-carrier protein] (n-C16:1) → 1-hexadec-9-enoyl-sn-glycerol 3-phosphate + acyl carrier protein  (cytosol)
   Genes: ERR1022368.contigs.RAST.CDS.445 and ERR1022368.contigs.RAST.CDS.875

107. 1-hexadec-7-enoyl-sn-glycerol 3-phosphate O-acyltransferase (n-C16:1) (AGPAT161), EC 2.3.1.51
   1-hexadec-9-enoyl-sn-glycerol 3-phosphate + cis-hexadec-9-enoyl-[acyl-carrier protein] (n-C16:1) → acyl carrier protein + 1,2-dihexadec-9-enoyl-sn-glycerol 3-phosphate  (cytosol)
   Genes: ERR1022368.contigs.RAST.CDS.37

108. CDP-diacylglycerol synthetase (n-C16:1) (DASYN161), EC 2.7.7.41
   CTP + H+ + 1,2-dihexadec-9-enoyl-sn-glycerol 3-phosphate → CDP-1,2-dihexadec-9-enoylglycerol + Diphosphate  (cytosol)
   Genes: ERR1022368.contigs.RAST.CDS.1399

109. Phosphatidylglycerol synthase (n-C16:1) (PGSA161), EC 2.7.8.5
   CDP-1,2-dihexadec-9-enoylglycerol + Glycerol 3-phosphate → CMP + H+ + Phosphatidylglycerophosphate (dihexadec-9-enoyl, n-C16:1)  (cytosol)
   Genes: ERR1022368.contigs.RAST.CDS.730 or ERR1022368.contigs.RAST.CDS.805

110. phosphatidylglycerol phosphate phosphatase (n-C16:1) (PGPP161), EC 3.1.3.27
   H2O + Phosphatidylglycerophosphate (dihexadec-9-enoyl, n-C16:1) → Phosphatidylglycerol (dihexadec-9-enoyl, n-C16:1) + phosphate  (cytosol)
   Genes: ERR1022368.contigs.RAST.CDS.918 or ERR1022368.contigs.RAST.CDS.940

111. Phosphatidylserine syntase (n-C16:1) (PSSA161), EC 2.7.8.8
   CDP-1,2-dihexadec-9-enoylglycerol + L-serine → CMP + H+ + phosphatidylserine (dihexadec-9-enoyl, n-C16:1)  (cytosol)
   Genes: ERR1022368.contigs.RAST.CDS.1285

112. Phosphatidylserine decarboxylase (n-C16:1) (PSD161), EC 4.1.1.65
   H+ + phosphatidylserine (dihexadec-9-enoyl, n-C16:1) → CO2 + phosphatidylethanolamine (dihexadec-9enoyl, n-C16:1)  (cytosol)
   Genes: ERR1022368.contigs.RAST.CDS.1284

113. Lysophospholipase L1 (2-acylglycerophosphotidate, n-C16:1) (LPLIPAL1A161), EC 3.1.1.5
   1-hexadec-9-enoyl-sn-glycerol 3-phosphate + H2O → Glycerol 3-phosphate + H+ + Hexadecenoate (n-C16:1)  (cytosol)
   Genes: ERR1022368.contigs.RAST.CDS.1871 or ERR1022368.contigs.RAST.CDS.971 or ERR1022368.contigs.RAST.CDS.972

114. glycerol-3-phosphate acyltransferase (C18:0) (G3PAT180), EC 2.3.1.15
   Glycerol 3-phosphate + Octadecanoyl-ACP (n-C18:0ACP) → 1-octadecanoyl-sn-glycerol 3-phosphate + acyl carrier protein  (cytosol)
   Genes: ERR1022368.contigs.RAST.CDS.445 and ERR1022368.contigs.RAST.CDS.875

115. 1-octadecanoyl-sn-glycerol 3-phosphate O-acyltransferase (n-C18:0) (AGPAT180), EC 2.3.1.51
   1-octadecanoyl-sn-glycerol 3-phosphate + Octadecanoyl-ACP (n-C18:0ACP) → acyl carrier protein + 1,2-dioctadecanoyl-sn-glycerol 3-phosphate  (cytosol)
   Genes: ERR1022368.contigs.RAST.CDS.37

116. Lysophospholipase L1 (2-acylglycerophosphotidate, n-C18:0) (LPLIPAL1A180), EC 3.1.1.5
   1-octadecanoyl-sn-glycerol 3-phosphate + H2O → Glycerol 3-phosphate + H+ + octadecanoate (n-C18:0)  (cytosol)
   Genes: ERR1022368.contigs.RAST.CDS.1871 or ERR1022368.contigs.RAST.CDS.971 or ERR1022368.contigs.RAST.CDS.972

117. glycerol-3-phosphate acyltransferase (C18:1) (G3PAT181), EC 2.3.1.15
   Glycerol 3-phosphate + cis-octadec-11-enoyl-[acyl-carrier protein] (n-C18:1) → 1-octadec-11-enoyl-sn-glycerol 3-phosphate + acyl carrier protein  (cytosol)
   Genes: ERR1022368.contigs.RAST.CDS.445 and ERR1022368.contigs.RAST.CDS.875

118. 1-octadec-7-enoyl-sn-glycerol 3-phosphate O-acyltransferase (n-C18:1) (AGPAT181), EC 2.3.1.51
   1-octadec-11-enoyl-sn-glycerol 3-phosphate + cis-octadec-11-enoyl-[acyl-carrier protein] (n-C18:1) → acyl carrier protein + 1,2-dioctadec-11-enoyl-sn-glycerol 3-phosphate  (cytosol)
   Genes: ERR1022368.contigs.RAST.CDS.37

119. CDP-diacylglycerol synthetase (n-C18:1) (DASYN181), EC 2.7.7.41
   CTP + H+ + 1,2-dioctadec-11-enoyl-sn-glycerol 3-phosphate → CDP-1,2-dioctadec-11-enoylglycerol + Diphosphate  (cytosol)
   Genes: ERR1022368.contigs.RAST.CDS.1399

120. Phosphatidylglycerol synthase (n-C18:1) (PGSA181), EC 2.7.8.5
   CDP-1,2-dioctadec-11-enoylglycerol + Glycerol 3-phosphate → CMP + H+ + Phosphatidylglycerophosphate (dioctadec-11-enoyl, n-C18:1)  (cytosol)
   Genes: ERR1022368.contigs.RAST.CDS.805 or ERR1022368.contigs.RAST.CDS.730

121. phosphatidylglycerol phosphate phosphatase (n-C18:1) (PGPP181), EC 3.1.3.27
   H2O + Phosphatidylglycerophosphate (dioctadec-11-enoyl, n-C18:1) → Phosphatidylglycerol (dioctadec-11-enoyl, n-C18:1) + phosphate  (cytosol)
   Genes: ERR1022368.contigs.RAST.CDS.940 or ERR1022368.contigs.RAST.CDS.918

122. Phosphatidylserine syntase (n-C18:1) (PSSA181), EC 2.7.8.8
   CDP-1,2-dioctadec-11-enoylglycerol + L-serine → CMP + H+ + phosphatidylserine (dioctadec-11-enoyl, n-C18:1)  (cytosol)
   Genes: ERR1022368.contigs.RAST.CDS.1285

123. Phosphatidylserine decarboxylase (n-C18:1) (PSD181), EC 4.1.1.65
   H+ + phosphatidylserine (dioctadec-11-enoyl, n-C18:1) → CO2 + phosphatidylethanolamine (dioctadec-11-enoyl, n-C18:1)  (cytosol)
   Genes: ERR1022368.contigs.RAST.CDS.1284

124. Lysophospholipase L1 (2-acylglycerophosphotidate, n-C18:1) (LPLIPAL1A181), EC 3.1.1.5
   1-octadec-11-enoyl-sn-glycerol 3-phosphate + H2O → Glycerol 3-phosphate + H+ + octadecenoate (n-C18:1)  (cytosol)
   Genes: ERR1022368.contigs.RAST.CDS.1871 or ERR1022368.contigs.RAST.CDS.972 or ERR1022368.contigs.RAST.CDS.971

125. glycerol-3-phosphate cytidylyltransferase (G3PCT), EC 2.7.7.39
   CTP + Glycerol 3-phosphate + H+ → CDPglycerol + Diphosphate  (cytosol)
   Genes: ERR1022368.contigs.RAST.CDS.2037 or ERR1022368.contigs.RAST.CDS.2165 or ERR1022368.contigs.RAST.CDS.814

126. Lysophospholipase L1 (2-acylglycerophosphoethanolamine, n-C12:0) (LPLIPAL1E120), EC 3.1.1.5
   1-Acyl-sn-glycero-3-phosphoethanolamine (n-C12:0) + H2O → laurate + sn-Glycero-3-phosphoethanolamine + H+  (cytosol)
   Genes: ERR1022368.contigs.RAST.CDS.1871 or ERR1022368.contigs.RAST.CDS.971 or ERR1022368.contigs.RAST.CDS.972

127. Glycerophosphodiester phosphodiesterase (Glycerophosphoethanolamine) (GPDDA2), EC 3.1.4.46
   sn-Glycero-3-phosphoethanolamine + H2O → Ethanolamine + Glycerol 3-phosphate + H+  (cytosol)
   Genes: ERR1022368.contigs.RAST.CDS.1030

128. Lysophospholipase L1 (2-acylglycerophosphoethanolamine, n-C14:0) (LPLIPAL1E140), EC 3.1.1.5
   1-Acyl-sn-glycero-3-phosphoethanolamine (n-C14:0) + H2O → sn-Glycero-3-phosphoethanolamine + H+ + tetradecanoate (n-C14:0)  (cytosol)
   Genes: ERR1022368.contigs.RAST.CDS.1871 or ERR1022368.contigs.RAST.CDS.971 or ERR1022368.contigs.RAST.CDS.972

129. Lysophospholipase L1 (2-acylglycerophosphoethanolamine, n-C14:1) (LPLIPAL1E141), EC 3.1.1.5
   1-Acyl-sn-glycero-3-phosphoethanolamine (n-C14:1) + H2O → sn-Glycero-3-phosphoethanolamine + H+ + tetradecenoate (n-C14:1)  (cytosol)
   Genes: ERR1022368.contigs.RAST.CDS.971 or ERR1022368.contigs.RAST.CDS.972 or ERR1022368.contigs.RAST.CDS.1871

130. Lysophospholipase L1 (2-acylglycerophosphoethanolamine, n-C16:0) (LPLIPAL1E160), EC 3.1.1.5
   1-Acyl-sn-glycero-3-phosphoethanolamine (n-C16:0) + H2O → sn-Glycero-3-phosphoethanolamine + H+ + Hexadecanoate (n-C16:0)  (cytosol)
   Genes: ERR1022368.contigs.RAST.CDS.1871 or ERR1022368.contigs.RAST.CDS.972 or ERR1022368.contigs.RAST.CDS.971

131. Lysophospholipase L1 (2-acylglycerophosphoethanolamine, n-C16:1) (LPLIPAL1E161), EC 3.1.1.5
   1-Acyl-sn-glycero-3-phosphoethanolamine (n-C16:1) + H2O → sn-Glycero-3-phosphoethanolamine + H+ + Hexadecenoate (n-C16:1)  (cytosol)
   Genes: ERR1022368.contigs.RAST.CDS.1871 or ERR1022368.contigs.RAST.CDS.971 or ERR1022368.contigs.RAST.CDS.972

132. Lysophospholipase L1 (2-acylglycerophosphoethanolamine, n-C18:0) (LPLIPAL1E180), EC 3.1.1.5
   1-Acyl-sn-glycero-3-phosphoethanolamine (n-C18:0) + H2O → sn-Glycero-3-phosphoethanolamine + H+ + octadecanoate (n-C18:0)  (cytosol)
   Genes: ERR1022368.contigs.RAST.CDS.971 or ERR1022368.contigs.RAST.CDS.972 or ERR1022368.contigs.RAST.CDS.1871

133. Lysophospholipase L1 (2-acylglycerophosphoethanolamine, n-C18:1) (LPLIPAL1E181), EC 3.1.1.5
   1-Acyl-sn-glycero-3-phosphoethanolamine (n-C18:1) + H2O → sn-Glycero-3-phosphoethanolamine + H+ + octadecenoate (n-C18:1)  (cytosol)
   Genes: ERR1022368.contigs.RAST.CDS.972 or ERR1022368.contigs.RAST.CDS.971 or ERR1022368.contigs.RAST.CDS.1871

134. Lysophospholipase L1 (2-acylglycerophosphoglycerol, n-C12:0) (LPLIPAL1G120), EC 3.1.1.5
   1-Acyl-sn-glycero-3-phosphoglycerol (n-C12:0) + H2O → laurate + Glycerophosphoglycerol + H+  (cytosol)
   Genes: ERR1022368.contigs.RAST.CDS.971 or ERR1022368.contigs.RAST.CDS.972 or ERR1022368.contigs.RAST.CDS.1871

135. Glycerophosphodiester phosphodiesterase (Glycerophosphoglycerol) (GPDDA4), EC 3.1.4.46
   Glycerophosphoglycerol + H2O → Glycerol 3-phosphate + Glycerol + H+  (cytosol)
   Genes: ERR1022368.contigs.RAST.CDS.1030

136. Lysophospholipase L1 (2-acylglycerophosphoglycerol, n-C14:0) (LPLIPAL1G140), EC 3.1.1.5
   1-Acyl-sn-glycero-3-phosphoglycerol (n-C14:0) + H2O → Glycerophosphoglycerol + H+ + tetradecanoate (n-C14:0)  (cytosol)
   Genes: ERR1022368.contigs.RAST.CDS.971 or ERR1022368.contigs.RAST.CDS.972 or ERR1022368.contigs.RAST.CDS.1871

137. Lysophospholipase L1 (2-acylglycerophosphoglycerol, n-C14:1) (LPLIPAL1G141), EC 3.1.1.5
   1-Acyl-sn-glycero-3-phosphoglycerol (n-C14:1) + H2O → Glycerophosphoglycerol + H+ + tetradecenoate (n-C14:1)  (cytosol)
   Genes: ERR1022368.contigs.RAST.CDS.1871 or ERR1022368.contigs.RAST.CDS.971 or ERR1022368.contigs.RAST.CDS.972

138. Lysophospholipase L1 (2-acylglycerophosphoglycerol, n-C16:0) (LPLIPAL1G160), EC 3.1.1.5
   1-Acyl-sn-glycero-3-phosphoglycerol (n-C16:0) + H2O → Glycerophosphoglycerol + H+ + Hexadecanoate (n-C16:0)  (cytosol)
   Genes: ERR1022368.contigs.RAST.CDS.1871 or ERR1022368.contigs.RAST.CDS.971 or ERR1022368.contigs.RAST.CDS.972

139. Lysophospholipase L1 (2-acylglycerophosphoglycerol, n-C16:1) (LPLIPAL1G161), EC 3.1.1.5
   1-Acyl-sn-glycero-3-phosphoglycerol (n-C16:1) + H2O → Glycerophosphoglycerol + H+ + Hexadecenoate (n-C16:1)  (cytosol)
   Genes: ERR1022368.contigs.RAST.CDS.971 or ERR1022368.contigs.RAST.CDS.972 or ERR1022368.contigs.RAST.CDS.1871

140. Lysophospholipase L1 (2-acylglycerophosphoglycerol, n-C18:0) (LPLIPAL1G180), EC 3.1.1.5
   1-Acyl-sn-glycero-3-phosphoglycerol (n-C18:0) + H2O → Glycerophosphoglycerol + H+ + octadecanoate (n-C18:0)  (cytosol)
   Genes: ERR1022368.contigs.RAST.CDS.972 or ERR1022368.contigs.RAST.CDS.971 or ERR1022368.contigs.RAST.CDS.1871

141. Lysophospholipase L1 (2-acylglycerophosphoglycerol, n-C18:1) (LPLIPAL1G181), EC 3.1.1.5
   1-Acyl-sn-glycero-3-phosphoglycerol (n-C18:1) + H2O → Glycerophosphoglycerol + H+ + octadecenoate (n-C18:1)  (cytosol)
   Genes: ERR1022368.contigs.RAST.CDS.971 or ERR1022368.contigs.RAST.CDS.972 or ERR1022368.contigs.RAST.CDS.1871

142. Lysophospholipase L2 (2-acylglycerophosphotidate, n-C12:0) (LPLIPAL2A120), EC 3.1.1.5
   2-dodecanoyl-sn-glycerol 3-phosphate + H2O → laurate + Glycerol 3-phosphate + 2 H+  (cytosol)
   Genes: ERR1022368.contigs.RAST.CDS.972 or ERR1022368.contigs.RAST.CDS.971 or ERR1022368.contigs.RAST.CDS.1871

143. Lysophospholipase L2 (2-acylglycerophosphotidate, n-C14:0) (LPLIPAL2A140), EC 3.1.1.5
   2-tetradecanoyl-sn-glycerol 3-phosphate + H2O → Glycerol 3-phosphate + 2 H+ + tetradecanoate (n-C14:0)  (cytosol)
   Genes: ERR1022368.contigs.RAST.CDS.1871 or ERR1022368.contigs.RAST.CDS.971 or ERR1022368.contigs.RAST.CDS.972

144. Lysophospholipase L2 (2-acylglycerophosphotidate, n-C14:1) (LPLIPAL2A141), EC 3.1.1.5
   2-tetradec-7-enoyl-sn-glycerol 3-phosphate + H2O → Glycerol 3-phosphate + 2 H+ + tetradecenoate (n-C14:1)  (cytosol)
   Genes: ERR1022368.contigs.RAST.CDS.1871 or ERR1022368.contigs.RAST.CDS.971 or ERR1022368.contigs.RAST.CDS.972

145. Lysophospholipase L2 (2-acylglycerophosphotidate, n-C16:0) (LPLIPAL2A160), EC 3.1.1.5
   2-hexadecanoyl-sn-glycerol 3-phosphate + H2O → Glycerol 3-phosphate + 2 H+ + Hexadecanoate (n-C16:0)  (cytosol)
   Genes: ERR1022368.contigs.RAST.CDS.972 or ERR1022368.contigs.RAST.CDS.971 or ERR1022368.contigs.RAST.CDS.1871

146. Lysophospholipase L2 (2-acylglycerophosphotidate, n-C16:1) (LPLIPAL2A161), EC 3.1.1.5
   2-hexadec-9-enoyl-sn-glycerol 3-phosphate + H2O → Glycerol 3-phosphate + 2 H+ + Hexadecenoate (n-C16:1)  (cytosol)
   Genes: ERR1022368.contigs.RAST.CDS.1871 or ERR1022368.contigs.RAST.CDS.972 or ERR1022368.contigs.RAST.CDS.971

147. Lysophospholipase L2 (2-acylglycerophosphotidate, n-C18:0) (LPLIPAL2A180), EC 3.1.1.5
   2-octadecanoyl-sn-glycerol 3-phosphate + H2O → Glycerol 3-phosphate + 2 H+ + octadecanoate (n-C18:0)  (cytosol)
   Genes: ERR1022368.contigs.RAST.CDS.1871 or ERR1022368.contigs.RAST.CDS.972 or ERR1022368.contigs.RAST.CDS.971

148. Lysophospholipase L2 (2-acylglycerophosphotidate, n-C18:1) (LPLIPAL2A181), EC 3.1.1.5
   2-octadec-11-enoyl-sn-glycerol 3-phosphate + H2O → Glycerol 3-phosphate + 2 H+ + octadecenoate (n-C18:1)  (cytosol)
   Genes: ERR1022368.contigs.RAST.CDS.972 or ERR1022368.contigs.RAST.CDS.971 or ERR1022368.contigs.RAST.CDS.1871

149. Lysophospholipase L2 (2-acylglycerophosphoethanolamine, n-C12:0) (LPLIPAL2E120), EC 3.1.1.5
   2-Acyl-sn-glycero-3-phosphoethanolamine (n-C12:0) + H2O → laurate + sn-Glycero-3-phosphoethanolamine + H+  (cytosol)
   Genes: ERR1022368.contigs.RAST.CDS.1871 or ERR1022368.contigs.RAST.CDS.972 or ERR1022368.contigs.RAST.CDS.971

150. Lysophospholipase L2 (2-acylglycerophosphoethanolamine, n-C14:0) (LPLIPAL2E140), EC 3.1.1.5
   2-Acyl-sn-glycero-3-phosphoethanolamine (n-C14:0) + H2O → sn-Glycero-3-phosphoethanolamine + H+ + tetradecanoate (n-C14:0)  (cytosol)
   Genes: ERR1022368.contigs.RAST.CDS.971 or ERR1022368.contigs.RAST.CDS.972 or ERR1022368.contigs.RAST.CDS.1871

151. Lysophospholipase L2 (2-acylglycerophosphoethanolamine, n-C14:1) (LPLIPAL2E141), EC 3.1.1.5
   2-Acyl-sn-glycero-3-phosphoethanolamine (n-C14:1) + H2O → sn-Glycero-3-phosphoethanolamine + H+ + tetradecenoate (n-C14:1)  (cytosol)
   Genes: ERR1022368.contigs.RAST.CDS.971 or ERR1022368.contigs.RAST.CDS.972 or ERR1022368.contigs.RAST.CDS.1871

152. Lysophospholipase L2 (2-acylglycerophosphoethanolamine, n-C16:0) (LPLIPAL2E160), EC 3.1.1.5
   2-Acyl-sn-glycero-3-phosphoethanolamine (n-C16:0) + H2O → sn-Glycero-3-phosphoethanolamine + H+ + Hexadecanoate (n-C16:0)  (cytosol)
   Genes: ERR1022368.contigs.RAST.CDS.1871 or ERR1022368.contigs.RAST.CDS.972 or ERR1022368.contigs.RAST.CDS.971

153. Lysophospholipase L2 (2-acylglycerophosphoethanolamine, n-C16:1) (LPLIPAL2E161), EC 3.1.1.5
   2-Acyl-sn-glycero-3-phosphoethanolamine (n-C16:1) + H2O → sn-Glycero-3-phosphoethanolamine + H+ + Hexadecenoate (n-C16:1)  (cytosol)
   Genes: ERR1022368.contigs.RAST.CDS.1871 or ERR1022368.contigs.RAST.CDS.972 or ERR1022368.contigs.RAST.CDS.971

154. Lysophospholipase L2 (2-acylglycerophosphoethanolamine, n-C18:0) (LPLIPAL2E180), EC 3.1.1.5
   2-Acyl-sn-glycero-3-phosphoethanolamine (n-C18:0) + H2O → sn-Glycero-3-phosphoethanolamine + H+ + octadecanoate (n-C18:0)  (cytosol)
   Genes: ERR1022368.contigs.RAST.CDS.971 or ERR1022368.contigs.RAST.CDS.972 or ERR1022368.contigs.RAST.CDS.1871

155. Lysophospholipase L2 (2-acylglycerophosphoethanolamine, n-C18:1) (LPLIPAL2E181), EC 3.1.1.5
   2-Acyl-sn-glycero-3-phosphoethanolamine (n-C18:1) + H2O → sn-Glycero-3-phosphoethanolamine + H+ + octadecenoate (n-C18:1)  (cytosol)
   Genes: ERR1022368.contigs.RAST.CDS.1871 or ERR1022368.contigs.RAST.CDS.972 or ERR1022368.contigs.RAST.CDS.971

156. Lysophospholipase L2 (2-acylglycerophosphoglycerol, n-C12:0) (LPLIPAL2G120), EC 3.1.1.5
   2-Acyl-sn-glycero-3-phosphoglycerol (n-C12:0) + H2O → laurate + Glycerophosphoglycerol + H+  (cytosol)
   Genes: ERR1022368.contigs.RAST.CDS.972 or ERR1022368.contigs.RAST.CDS.971 or ERR1022368.contigs.RAST.CDS.1871

157. Lysophospholipase L2 (2-acylglycerophosphoglycerol, n-C14:0) (LPLIPAL2G140), EC 3.1.1.5
   2-Acyl-sn-glycero-3-phosphoglycerol (n-C14:0) + H2O → Glycerophosphoglycerol + H+ + tetradecanoate (n-C14:0)  (cytosol)
   Genes: ERR1022368.contigs.RAST.CDS.971 or ERR1022368.contigs.RAST.CDS.972 or ERR1022368.contigs.RAST.CDS.1871

158. Lysophospholipase L2 (2-acylglycerophosphoglycerol, n-C14:1) (LPLIPAL2G141), EC 3.1.1.5
   2-Acyl-sn-glycero-3-phosphoglycerol (n-C14:1) + H2O → Glycerophosphoglycerol + H+ + tetradecenoate (n-C14:1)  (cytosol)
   Genes: ERR1022368.contigs.RAST.CDS.1871 or ERR1022368.contigs.RAST.CDS.972 or ERR1022368.contigs.RAST.CDS.971

159. Lysophospholipase L2 (2-acylglycerophosphoglycerol, n-C16:0) (LPLIPAL2G160), EC 3.1.1.5
   2-Acyl-sn-glycero-3-phosphoglycerol (n-C16:0) + H2O → Glycerophosphoglycerol + H+ + Hexadecanoate (n-C16:0)  (cytosol)
   Genes: ERR1022368.contigs.RAST.CDS.1871 or ERR1022368.contigs.RAST.CDS.972 or ERR1022368.contigs.RAST.CDS.971

160. Lysophospholipase L2 (2-acylglycerophosphoglycerol, n-C16:1) (LPLIPAL2G161), EC 3.1.1.5
   2-Acyl-sn-glycero-3-phosphoglycerol (n-C16:1) + H2O → Glycerophosphoglycerol + H+ + Hexadecenoate (n-C16:1)  (cytosol)
   Genes: ERR1022368.contigs.RAST.CDS.1871 or ERR1022368.contigs.RAST.CDS.971 or ERR1022368.contigs.RAST.CDS.972

161. Lysophospholipase L2 (2-acylglycerophosphoglycerol, n-C18:0) (LPLIPAL2G180), EC 3.1.1.5
   2-Acyl-sn-glycero-3-phosphoglycerol (n-C18:0) + H2O → Glycerophosphoglycerol + H+ + octadecanoate (n-C18:0)  (cytosol)
   Genes: ERR1022368.contigs.RAST.CDS.1871 or ERR1022368.contigs.RAST.CDS.971 or ERR1022368.contigs.RAST.CDS.972

162. Lysophospholipase L2 (2-acylglycerophosphoglycerol, n-C18:1) (LPLIPAL2G181), EC 3.1.1.5
   2-Acyl-sn-glycero-3-phosphoglycerol (n-C18:1) + H2O → Glycerophosphoglycerol + H+ + octadecenoate (n-C18:1)  (cytosol)
   Genes: ERR1022368.contigs.RAST.CDS.972 or ERR1022368.contigs.RAST.CDS.971 or ERR1022368.contigs.RAST.CDS.1871